One subsystem of Staphylococcus aureus subsp. aureus USA300_TCH1516_GCF_000017085.1.seed (wupeng1998/PEAR), a genome-scale metabolic model of Staphylococcus aureus subsp. aureus USA300: 3 reactions.
The model file names no subsystems; reactions are grouped by the subsystem or pathway that their identifiers have in BiGG, VMH, KEGG or MetaCyc, so a group may be only a fragment of its pathway.

- H2O + GTP => PPi + Formate + 2 H+ + (4R)-4-[(S)-(2-amino-4-oxo-3,4,7,8-tetrahydropteridin-6-yl)(hydroxy)methyl]-1,3,2-dioxaphospholan-2-olate 2-oxide in the cytosol. GTP cyclohydrolase IV (EC 3.5.4.39), no gene assigned.
- (4R)-4-[(S)-(2-amino-4-oxo-3,4,7,8-tetrahydropteridin-6-yl)(hydroxy)methyl]-1,3,2-dioxaphospholan-2-olate 2-oxide + H2O => (1S,2R)-1-(2-amino-4-oxo-3,4,7,8-tetrahydropteridin-6-yl)-1,3-dihydroxypropan-2-yl phosphate + H+ in the cytosol. 7,8-dihydroneopterin 2',3'-cyclic phosphate 2'-phosphodiesterase, no gene assigned.
- H2O + (1S,2R)-1-(2-amino-4-oxo-3,4,7,8-tetrahydropteridin-6-yl)-1,3-dihydroxypropan-2-yl phosphate => Phosphate + Dihydroneopterin in the cytosol. RXN-12358 (EC 3.6.1.-), no gene assigned.

Subsystem: 6-hydroxymethyl-dihydropterin diphosphate biosynthesis II (Methanocaldococcus)